superpathway of chorismate metabolism in an organism or community that the file does not name
Subsystem of bin_38 (msysbio/microbetag), a genome-scale metabolic model of an organism or community that the file does not name. It holds 6 reactions and 3 genes.
The model file names no subsystems; reactions are grouped by the subsystem or pathway that their identifiers have in BiGG, VMH, KEGG or MetaCyc, so a group may be only a fragment of its pathway.

- 2-Octaprenyl-3-methyl-5-hydroxy-6-methoxy-1,4-benzoquinol + S-Adenosyl-L-methionine <-> S-Adenosyl-homocysteine + H+ + Ubiquinol-8 in the cytosol. 5-demethylubiquinone-8 methyltransferase (EC 2.1.1.64), encoded by bin_38.peg.91.
- 2-Octaprenyl-6-methoxy-1,4-benzoquinol + S-Adenosyl-L-methionine <-> 2-Octaprenyl3-methyl-6-methoxy- 1,4-benzoquinol + S-Adenosyl-homocysteine + H+ in the cytosol. 2-Octaprenyl-6-methoxy-benzoquinol methylase (EC 2.1.1.201), encoded by bin_38.peg.2417.
- O2 + 2-Octaprenyl3-methyl-6-methoxy- 1,4-benzoquinol + A(H2) -> H2O + 2-Octaprenyl-3-methyl-5-hydroxy-6-methoxy-1,4-benzoquinone + an oxidized electron carrier in the cytosol. 2-octaprenyl-3-methyl-6-methoxy-1,4-benzoquinol hydroxylase (EC 1.14.-.-, 1.14.99.60), no gene assigned.
- H2O + GTP -> Formate + H+ + 7,8-Dihydroneopterin 3'-triphosphate in the cytosol. GTP 7,8-8,9-dihydrolase (EC 3.5.4.16), encoded by bin_38.peg.1510.
- 1-4-Dihydroxy-2-naphthoate + Farnesylfarnesylgeraniol -> CO2 + PPi + 2-Demethylmenaquinol 8 in the cytosol. 1,4-dihydroxy-2-naphthoate octaprenyltransferase (EC 2.5.1.74), no gene assigned.
- NADPH + O2 + H+ + 2-Octaprenyl-6-methoxyphenol -> H2O + NADP + 2-Octaprenyl-6-methoxy-1,4-benzoquinol in the cytosol. 2-OCTAPRENYL-6-METHOXYPHENOL-HYDROX-RXN (EC 1.14.13.-), no gene assigned.

Genes: bin_38.peg.91, bin_38.peg.1510, bin_38.peg.2417